One subsystem of AGORA2 Clostridium sp BNL1100, a genome-scale metabolic model of Clostridium sp BNL1100, version 2.01: 3 reactions and 3 genes.

1. Superoxide Dismutase, EC 1.15.1.1
   2 H+ + 2 superoxide => Hydrogen peroxide + O2  (cytosol)
   Genes: CLO1100_RS08530
   KEGG R00275; MetaNetX MNXR104498

2. hydrogen peroxide reductase (thioredoxin), EC 1.11.1.7
   Hydrogen peroxide + Reduced thioredoxin => 2 H2O + Oxidized thioredoxin  (cytosol)
   Genes: CLO1100_RS12780
   MetaNetX MNXR84323

3. Hydrogen-Peroxide:Hydrogen-Peroxide Oxidoreductase Ec:1.11.1.6
   2 Hydrogen peroxide => 2 H2O + O2  (cytosol)
   Genes: CLO1100_RS14350
   MetaNetX MNXR1045

Genes: CLO1100_RS08530, CLO1100_RS12780, CLO1100_RS14350

Subsystem: ROS detoxification